C5-Branched dibasic acid metabolism in an organism or community that the file does not name
Subsystem of S73_minglc_871_04-11-2021 (andreas-wagner-uzh/community-assembly-2022), a genome-scale metabolic model of an organism or community that the file does not name. It holds 6 reactions.
The model file names no subsystems; reactions are grouped by the subsystem or pathway that their identifiers have in BiGG, VMH, KEGG or MetaCyc, so a group may be only a fragment of its pathway.

1. (3S)-Citramalyl-CoA pyruvate-lyase (R00237)
   L-Citramalyl-CoA ⇌ Pyruvate + Acetyl-CoA  (cytosol)

2. rxn02976 (R04269)
   2-Oxoglutarate + L-threo-3-Methylaspartate → L-Glutamate + Methyloxaloacetate  (cytosol)

3. L-threo-3-Methylaspartate carboxy-aminomethylmutase (R00262)
   L-threo-3-Methylaspartate ⇌ L-Glutamate  (cytosol)

4. rxn00736 (R00995)
   Methyloxaloacetate → CO2 + 2-Oxobutyrate  (cytosol)

5. L-Citramalyl-CoA hydro-lyase (R02491)
   L-Citramalyl-CoA ⇌ H2O + Itaconyl-CoA  (cytosol)

6. 4-Methylene-L-glutamate:ammonia ligase (AMP-forming) (R02711)
   ATP + NH3 + 4-Methylene-L-glutamate ⇌ PPi + AMP + 4-Methylene-L-glutamine  (cytosol)